# Metabolic pathways - Bubalus kerabau (carabao) (part 2 of 11)
KEGG pathway bke01100
Organism: Bubalus kerabau (carabao) (Eukaryotes > Animals > Mammals > Artiodactyla)
The steps and any description are KEGG's general ones. This genome's genes are matched to them by orthology.
Only part of this genome's gene assignments is listed here.

## Glycolysis (Embden-Meyerhof pathway), glucose => pyruvate (module M00001, complete in this genome)
1. alpha-D-Glucose <=> alpha-D-Glucose 6-phosphate. ATP + alpha-D-Glucose <=> ADP + alpha-D-Glucose 6-phosphate (R01786, EC 2.7.1.1, 2.7.1.2). Catalysed by hexokinase: HKDC1 (129619637), HK1 (129619647), HK2 (129622821), HK3 (129642133); glucokinase: GCK (129658346). Alternatively: alpha-D-Glucose + ADP <=> alpha-D-Glucose 6-phosphate + AMP (R09085, EC 2.7.1.147). Catalysed by ADP-dependent glucokinase: ADPGK (129621004).
2. alpha-D-Glucose 6-phosphate <=> D-Fructose 6-phosphate (R13199, EC 5.3.1.9). Catalysed by glucose-6-phosphate isomerase: GPI (129631106).
3. D-Fructose 6-phosphate <=> D-Fructose 1,6-bisphosphate. ATP + D-Fructose 6-phosphate <=> ADP + D-Fructose 1,6-bisphosphate (R00756, EC 2.7.1.11). Catalysed by 6-phosphofructokinase 1: PFKP (129625619), PFKL (129644251), PFKM (129652906).
4. D-Fructose 1,6-bisphosphate <=> Glycerone phosphate + D-Glyceraldehyde 3-phosphate (R01068, EC 4.1.2.13). Catalysed by fructose-bisphosphate aldolase, class I: ALDOA (129637294), ALDOB (129650554), ALDOC (129651373).
5. Glycerone phosphate <=> D-Glyceraldehyde 3-phosphate. D-Glyceraldehyde 3-phosphate <=> Glycerone phosphate (R01015, EC 5.3.1.1). Catalysed by triosephosphate isomerase (TIM): TPI1 (129644029).
6. D-Glyceraldehyde 3-phosphate <=> 3-Phospho-D-glyceroyl phosphate. D-Glyceraldehyde 3-phosphate + Orthophosphate + NAD+ <=> 3-Phospho-D-glyceroyl phosphate + NADH + H+ (R01061, EC 1.2.1.12). Catalysed by glyceraldehyde 3-phosphate dehydrogenase (phosphorylating): GAPDH (129643879); glyceraldehyde-3-phosphate dehydrogenase (phosphorylating), spermatogenic: GAPDHS (129631300).
7. 3-Phospho-D-glyceroyl phosphate <=> 3-Phospho-D-glycerate. ATP + 3-Phospho-D-glycerate <=> ADP + 3-Phospho-D-glyceroyl phosphate (R01512, EC 2.7.2.3). Catalysed by phosphoglycerate kinase: PGK1 (129638608), PGK2 (129647580).
8. 3-Phospho-D-glycerate <=> 2-Phospho-D-glycerate. 2-Phospho-D-glycerate <=> 3-Phospho-D-glycerate (R01518, EC 5.4.2.11). Catalysed by 2,3-bisphosphoglycerate-dependent phosphoglycerate mutase: PGAM2 (129634782), PGAM1 (129636984), 129650126; bisphosphoglycerate/phosphoglycerate mutase: BPGM (129659526).
9. 2-Phospho-D-glycerate <=> Phosphoenolpyruvate. 2-Phospho-D-glycerate <=> Phosphoenolpyruvate + H2O (R00658, EC 4.2.1.11). Catalysed by enolase 1/2/3: ENO2 (129641357), ENO3 (129649397), ENO1 (129653089); enolase 4: ENO4 (129636638).
10. Phosphoenolpyruvate <=> Pyruvate. ATP + Pyruvate <=> ADP + Phosphoenolpyruvate (R00200, EC 2.7.1.40). Catalysed by pyruvate kinase: PKM (129620997); pyruvate kinase isozymes R/L: PKLR (129655899).

## Lysine degradation, lysine => saccharopine => acetoacetyl-CoA (module M00032, complete in this genome)
1. L-Lysine <=> N6-(L-1,3-Dicarboxypropyl)-L-lysine. N6-(L-1,3-Dicarboxypropyl)-L-lysine + NADP+ + H2O <=> L-Lysine + 2-Oxoglutarate + NADPH + H+ (R00716, EC 1.5.1.8). Catalysed by alpha-aminoadipic semialdehyde synthase: AASS (129659442).
2. N6-(L-1,3-Dicarboxypropyl)-L-lysine <=> L-2-Aminoadipate 6-semialdehyde. N6-(L-1,3-Dicarboxypropyl)-L-lysine + NAD+ + H2O <=> L-Glutamate + L-2-Aminoadipate 6-semialdehyde + NADH + H+ (R02313, EC 1.5.1.9). Catalysed by alpha-aminoadipic semialdehyde synthase: AASS.
3. L-2-Aminoadipate 6-semialdehyde <=> L-2-Aminoadipate. L-2-Aminoadipate 6-semialdehyde + NAD+ + H2O <=> L-2-Aminoadipate + NADH + H+ (R03102, EC 1.2.1.31). Catalysed by aldehyde dehydrogenase family 7 member A1: ALDH7A1 (129629016). Alternatively: L-2-Aminoadipate 6-semialdehyde + NADP+ + H2O <=> L-2-Aminoadipate + NADPH + H+ (R03103, EC 1.2.1.31). Catalysed by aldehyde dehydrogenase family 7 member A1: ALDH7A1.
4. L-2-Aminoadipate <=> 2-Oxoadipate. L-2-Aminoadipate + 2-Oxoglutarate <=> 2-Oxoadipate + L-Glutamate (R01939, EC 2.6.1.39). Catalysed by kynurenine/2-aminoadipate aminotransferase: 129649796.
5. 2-Oxoadipate + Enzyme N6-(lipoyl)lysine => [Dihydrolipoyllysine-residue succinyltransferase] S-glutaryldihydrolipoyllysine. 2-Oxoadipate + Enzyme N6-(lipoyl)lysine <=> [Dihydrolipoyllysine-residue succinyltransferase] S-glutaryldihydrolipoyllysine + CO2 (R01940, EC 1.2.4.-). Catalysed by 2-oxoadipate dehydrogenase E1 component: DHTKD1 (129625364). Alternatively: 2-Oxoadipate + Thiamin diphosphate <=> 4-Carboxy-1-hydroxybutyryl-ThPP + CO2 (R13166, EC 1.2.4.-). Catalysed by 2-oxoadipate dehydrogenase E1 component: DHTKD1. Then: 4-Carboxy-1-hydroxybutyryl-ThPP + Enzyme N6-(lipoyl)lysine <=> [Dihydrolipoyllysine-residue succinyltransferase] S-glutaryldihydrolipoyllysine + Thiamin diphosphate (R13167, EC 1.2.4.-). Catalysed by 2-oxoadipate dehydrogenase E1 component: DHTKD1.
6. [Dihydrolipoyllysine-residue succinyltransferase] S-glutaryldihydrolipoyllysine => Glutaryl-CoA. Glutaryl-CoA + Enzyme N6-(dihydrolipoyl)lysine <=> CoA + [Dihydrolipoyllysine-residue succinyltransferase] S-glutaryldihydrolipoyllysine (R02571, EC 2.3.1.61). Catalysed by 2-oxoglutarate dehydrogenase E2 component (dihydrolipoamide succinyltransferase): DLST.
* Alternative to steps 5-6: 2-Oxoadipate <=> Glutaryl-CoA. 2-Oxoadipate + CoA + NAD+ <=> Glutaryl-CoA + CO2 + NADH + H+ (R01933, EC 1.2.1.-). Catalysed by dihydrolipoyl dehydrogenase: DLD; 2-oxoglutarate dehydrogenase E2 component (dihydrolipoamide succinyltransferase): DLST; 2-oxoadipate dehydrogenase E1 component: DHTKD1.
7. New starting compound: Enzyme N6-(dihydrolipoyl)lysine <=> Enzyme N6-(lipoyl)lysine. Reaction R07618 (DLD), as in step 6 of module M00009.
8. From the product of step 6: Glutaryl-CoA <=> Crotonoyl-CoA. Glutaryl-CoA + Electron-transferring flavoprotein <=> Crotonoyl-CoA + Reduced electron-transferring flavoprotein + CO2 (R02488, EC 1.3.8.6). Catalysed by glutaryl-CoA dehydrogenase: GCDH (129625202).
9. Crotonoyl-CoA <=> (S)-3-Hydroxybutanoyl-CoA. Reaction R03026 (ECHS1, EHHADH, HADHA), as in step 26 of module M00087.
10. (S)-3-Hydroxybutanoyl-CoA <=> Acetoacetyl-CoA. Reaction R01975 (HADH, EHHADH), as in step 27 of module M00087.

## Leucine degradation, leucine => acetoacetate + acetyl-CoA (module M00036, complete in this genome)
1. L-Leucine <=> 4-Methyl-2-oxopentanoate. L-Leucine + 2-Oxoglutarate <=> 4-Methyl-2-oxopentanoate + L-Glutamate (R01090, EC 2.6.1.42). Catalysed by branched-chain amino acid aminotransferase: BCAT2 (129631475), BCAT1 (129646199).
2. 4-Methyl-2-oxopentanoate + Enzyme N6-(lipoyl)lysine => [Dihydrolipoyllysine-residue (2-methylpropanoyl)transferase] S-(3-methylbutanoyl)dihydrolipoyllysine. 4-Methyl-2-oxopentanoate + Thiamin diphosphate <=> 3-Methyl-1-hydroxybutyl-ThPP + CO2 (R07601, EC 1.2.4.4). Catalysed by 2-oxoisovalerate dehydrogenase E1 component subunit alpha: BCKDHA (129631367); 2-oxoisovalerate dehydrogenase E1 component subunit beta: BCKDHB (129619659). Then: 3-Methyl-1-hydroxybutyl-ThPP + Enzyme N6-(lipoyl)lysine <=> [Dihydrolipoyllysine-residue (2-methylpropanoyl)transferase] S-(3-methylbutanoyl)dihydrolipoyllysine + Thiamin diphosphate (R07602, EC 1.2.4.4). Catalysed by 2-oxoisovalerate dehydrogenase E1 component subunit alpha: BCKDHA; 2-oxoisovalerate dehydrogenase E1 component subunit beta: BCKDHB.
3. [Dihydrolipoyllysine-residue (2-methylpropanoyl)transferase] S-(3-methylbutanoyl)dihydrolipoyllysine <=> 3-Methylbutanoyl-CoA + Enzyme N6-(dihydrolipoyl)lysine. 3-Methylbutanoyl-CoA + Enzyme N6-(dihydrolipoyl)lysine <=> CoA + [Dihydrolipoyllysine-residue (2-methylpropanoyl)transferase] S-(3-methylbutanoyl)dihydrolipoyllysine (R04097, EC 2.3.1.168). Catalysed by 2-oxoisovalerate dehydrogenase E2 component (dihydrolipoyl transacylase): DBT (129655062).
4. Enzyme N6-(dihydrolipoyl)lysine <=> Enzyme N6-(lipoyl)lysine. Reaction R07618 (DLD), as in step 6 of module M00009.
5. From the product of step 3: 3-Methylbutanoyl-CoA <=> 3-Methylcrotonyl-CoA. 3-Methylbutanoyl-CoA + FAD <=> 3-Methylcrotonyl-CoA + FADH2 (R04095, EC 1.3.8.7). Catalysed by acyl-CoA dehydrogenase: ACADM.
6. 3-Methylcrotonyl-CoA <=> 3-Methylglutaconyl-CoA. ATP + 3-Methylcrotonyl-CoA + HCO3- <=> ADP + Orthophosphate + 3-Methylglutaconyl-CoA (R04138, EC 6.4.1.4). Catalysed by 3-methylcrotonyl-CoA carboxylase beta subunit: MCCC2 (129632795).
7. 3-Methylglutaconyl-CoA <=> (S)-3-Hydroxy-3-methylglutaryl-CoA. (S)-3-Hydroxy-3-methylglutaryl-CoA <=> 3-Methylglutaconyl-CoA + H2O (R02085, EC 4.2.1.18). Catalysed by methylglutaconyl-CoA hydratase: AUH (129650525).
8. (S)-3-Hydroxy-3-methylglutaryl-CoA <=> Acetoacetate. (S)-3-Hydroxy-3-methylglutaryl-CoA <=> Acetyl-CoA + Acetoacetate (R01360, EC 4.1.3.4). Catalysed by hydroxymethylglutaryl-CoA lyase: HMGCLL1 (129646085), HMGCL (129647057).

## Gluconeogenesis, oxaloacetate => fructose-6P (module M00003, complete in this genome)
1. Oxaloacetate <=> Phosphoenolpyruvate. GTP + Oxaloacetate <=> GDP + Phosphoenolpyruvate + CO2 (R00431, EC 4.1.1.32). Catalysed by phosphoenolpyruvate carboxykinase (GTP): PCK2 (129621046), PCK1 (129625024). Alternatively: ITP + Oxaloacetate <=> IDP + Phosphoenolpyruvate + CO2 (R00726, EC 4.1.1.32). Catalysed by phosphoenolpyruvate carboxykinase (GTP): PCK2, PCK1.
2. Phosphoenolpyruvate <=> 2-Phospho-D-glycerate. Reaction R00658 (ENO2, ENO3, ENO1, ENO4), as in step 9 of module M00001.
3. 2-Phospho-D-glycerate <=> 3-Phospho-D-glycerate. Reaction R01518 (PGAM2, PGAM1, 129650126, BPGM), as in step 8 of module M00001.
4. 3-Phospho-D-glycerate <=> 3-Phospho-D-glyceroyl phosphate. Reaction R01512 (PGK1, PGK2), as in step 7 of module M00001.
5. 3-Phospho-D-glyceroyl phosphate <=> D-Glyceraldehyde 3-phosphate. Reaction R01061 (GAPDH, GAPDHS), as in step 6 of module M00001.
6. D-Glyceraldehyde 3-phosphate <=> Glycerone phosphate. Reaction R01015 (TPI1), as in step 5 of module M00001.
7. Glycerone phosphate + D-Glyceraldehyde 3-phosphate <=> D-Fructose 1,6-bisphosphate. Reaction R01068 (ALDOA, ALDOB, ALDOC), as in step 4 of module M00001.
8. D-Fructose 1,6-bisphosphate <=> D-Fructose 6-phosphate. D-Fructose 1,6-bisphosphate + H2O <=> D-Fructose 6-phosphate + Orthophosphate (R00762, EC 3.1.3.11). Catalysed by fructose-1,6-bisphosphatase I: FBP2 (129650471), FBP1 (129651685).

## De novo purine biosynthesis, PRPP + glutamine => IMP (module M00048, complete in this genome)
1. 5-Phospho-alpha-D-ribose 1-diphosphate + L-Glutamine <=> 5-Phosphoribosylamine. 5-Phosphoribosylamine + Diphosphate + L-Glutamate <=> L-Glutamine + 5-Phospho-alpha-D-ribose 1-diphosphate + H2O (R01072, EC 2.4.2.14). Catalysed by amidophosphoribosyltransferase: PPAT (129657891).
2. 5-Phosphoribosylamine <=> 5'-Phosphoribosylglycinamide. ATP + 5-Phosphoribosylamine + Glycine <=> ADP + Orthophosphate + 5'-Phosphoribosylglycinamide (R04144, EC 6.3.4.13). Catalysed by phosphoribosylamine--glycine ligase / phosphoribosylglycinamide formyltransferase / phosphoribosylformylglycinamidine cyclo-ligase: GART (129643312).
3. 5'-Phosphoribosylglycinamide <=> 5'-Phosphoribosyl-N-formylglycinamide. 10-Formyltetrahydrofolate + 5'-Phosphoribosylglycinamide <=> Tetrahydrofolate + 5'-Phosphoribosyl-N-formylglycinamide (R04325, EC 2.1.2.2). Catalysed by phosphoribosylamine--glycine ligase / phosphoribosylglycinamide formyltransferase / phosphoribosylformylglycinamidine cyclo-ligase: GART.
4. 5'-Phosphoribosyl-N-formylglycinamide <=> 2-(Formamido)-N1-(5'-phosphoribosyl)acetamidine. ATP + 5'-Phosphoribosyl-N-formylglycinamide + L-Glutamine + H2O <=> ADP + Orthophosphate + 2-(Formamido)-N1-(5'-phosphoribosyl)acetamidine + L-Glutamate (R04463, EC 6.3.5.3). Catalysed by phosphoribosylformylglycinamidine synthase: PFAS (129649304).
5. 2-(Formamido)-N1-(5'-phosphoribosyl)acetamidine <=> Aminoimidazole ribotide. ATP + 2-(Formamido)-N1-(5'-phosphoribosyl)acetamidine <=> ADP + Orthophosphate + Aminoimidazole ribotide (R04208, EC 6.3.3.1). Catalysed by phosphoribosylamine--glycine ligase / phosphoribosylglycinamide formyltransferase / phosphoribosylformylglycinamidine cyclo-ligase: GART.
6. Aminoimidazole ribotide <=> 5-Carboxyamino-1-(5-phospho-D-ribosyl)imidazole. Reaction R07404.
7. 5-Carboxyamino-1-(5-phospho-D-ribosyl)imidazole <=> 1-(5-Phospho-D-ribosyl)-5-amino-4-imidazolecarboxylate. Reaction R07405.
8. 1-(5-Phospho-D-ribosyl)-5-amino-4-imidazolecarboxylate <=> 1-(5'-Phosphoribosyl)-5-amino-4-(N-succinocarboxamide)-imidazole. Reaction R04591.
9. 1-(5'-Phosphoribosyl)-5-amino-4-(N-succinocarboxamide)-imidazole <=> 1-(5'-Phosphoribosyl)-5-amino-4-imidazolecarboxamide. 1-(5'-Phosphoribosyl)-5-amino-4-(N-succinocarboxamide)-imidazole <=> Fumarate + 1-(5'-Phosphoribosyl)-5-amino-4-imidazolecarboxamide (R04559, EC 4.3.2.2). Catalysed by adenylosuccinate lyase: ADSL (129642119).
10. 1-(5'-Phosphoribosyl)-5-amino-4-imidazolecarboxamide <=> 1-(5'-Phosphoribosyl)-5-formamido-4-imidazolecarboxamide. 10-Formyltetrahydrofolate + 1-(5'-Phosphoribosyl)-5-amino-4-imidazolecarboxamide <=> Tetrahydrofolate + 1-(5'-Phosphoribosyl)-5-formamido-4-imidazolecarboxamide (R04560, EC 2.1.2.3). Catalysed by phosphoribosylaminoimidazolecarboxamide formyltransferase / IMP cyclohydrolase: ATIC (129646737).
11. 1-(5'-Phosphoribosyl)-5-formamido-4-imidazolecarboxamide <=> IMP. IMP + H2O <=> 1-(5'-Phosphoribosyl)-5-formamido-4-imidazolecarboxamide (R01127, EC 3.5.4.10). Catalysed by phosphoribosylaminoimidazolecarboxamide formyltransferase / IMP cyclohydrolase: ATIC.

## Heparan sulfate degradation (module M00078, complete in this genome)
1. Heparan sulfate <=> (GlcA)2 (GlcN)1 (GlcNAc)1 (LIdoA)1 (S)4. Heparan sulfate + H2O <=> Heparan sulfate + G13034 (R07811, EC 3.2.1.166). Catalysed by heparanase: HPSE (129657298).
2. (GlcA)2 (GlcN)1 (GlcNAc)1 (LIdoA)1 (S)4 <=> (GlcA)2 (GlcN)1 (GlcNAc)1 (LIdoA)1 (S)3. G13034 + H2O <=> G13035 + Sulfate (R07812, EC 3.1.6.13). Catalysed by iduronate 2-sulfatase: IDS (129639047).
3. (GlcA)2 (GlcN)1 (GlcNAc)1 (LIdoA)1 (S)3 <=> (GlcA)2 (GlcN)1 (GlcNAc)1 (S)3. G13035 + H2O <=> G13036 + L-Iduronic acid (R07813, EC 3.2.1.76). Catalysed by L-iduronidase: IDUA (129658190).
4. (GlcA)2 (GlcN)1 (GlcNAc)1 (S)3 <=> (GlcA)2 (GlcN)1 (GlcNAc)1 (S)2. G13036 + H2O <=> G13037 + Sulfate (R07814, EC 3.10.1.1). Catalysed by N-sulfoglucosamine sulfohydrolase: SGSH (129648727).
5. (GlcA)2 (GlcN)1 (GlcNAc)1 (S)2 <=> (GlcA)2 (GlcNAc)2 (S)2. Acetyl-CoA + G13037 <=> CoA + G13038 (R07815, EC 2.3.1.78). Catalysed by heparan-alpha-glucosaminide N-acetyltransferase: HGSNAT (129642960).
6. (GlcA)2 (GlcNAc)2 (S)2 <=> (GlcA)2 (GlcNAc)1 (S)2. G13038 + H2O <=> G13039 + N-Acetyl-D-glucosamine (R07816, EC 3.2.1.50). Catalysed by alpha-N-acetylglucosaminidase: NAGLU (129648969).
7. (GlcA)2 (GlcNAc)1 (S)2 <=> (GlcA)2 (GlcNAc)1 (S)1. Reaction R07817.
8. (GlcA)2 (GlcNAc)1 (S)1 <=> (GlcA)1 (GlcNAc)1 (S)1. G13040 + H2O <=> G09660 + D-Glucuronate (R07818, EC 3.2.1.31). Catalysed by beta-glucuronidase: GUSB (129638024).
9. (GlcA)1 (GlcNAc)1 (S)1 <=> (GlcA)1 (GlcNAc)1. G09660 + H2O <=> G02632 + Sulfate (R07819, EC 3.1.6.14). Catalysed by N-acetylglucosamine-6-sulfatase: GNS (129650942).

## beta-Oxidation, peroxisome, VLCFA (module M00861, complete in this genome)
1. (6Z,9Z,12Z,15Z,18Z,21Z)-Tetracosahexaenoyl-CoA => (2E,6Z,9Z,12Z,15Z,18Z,21Z)-Tetracosaheptaenoyl-CoA. (6Z,9Z,12Z,15Z,18Z,21Z)-Tetracosahexaenoyl-CoA + Oxygen <=> (2E,6Z,9Z,12Z,15Z,18Z,21Z)-Tetracosaheptaenoyl-CoA + Hydrogen peroxide (R07934, EC 1.3.3.6). Catalysed by acyl-CoA oxidase: ACOX1, ACOX3.
2. (2E,6Z,9Z,12Z,15Z,18Z,21Z)-Tetracosaheptaenoyl-CoA => (3R,6Z,9Z,12Z,15Z,18Z,21Z)-3-Hydroxytetracosahexaenoyl-CoA. (3R,6Z,9Z,12Z,15Z,18Z,21Z)-3-Hydroxytetracosahexaenoyl-CoA <=> (2E,6Z,9Z,12Z,15Z,18Z,21Z)-Tetracosaheptaenoyl-CoA + H2O (R07935, EC 4.2.1.119). Catalysed by (3R)-3-hydroxyacyl-CoA dehydrogenase / 3a,7a,12a-trihydroxy-5b-cholest-24-enoyl-CoA hydratase / enoyl-CoA hydratase 2: HSD17B4 (129629947).
3. (3R,6Z,9Z,12Z,15Z,18Z,21Z)-3-Hydroxytetracosahexaenoyl-CoA => (6Z,9Z,12Z,15Z,18Z,21Z)-3-Oxotetracosahexaenoyl-CoA. (3R,6Z,9Z,12Z,15Z,18Z,21Z)-3-Hydroxytetracosahexaenoyl-CoA + NAD+ <=> (6Z,9Z,12Z,15Z,18Z,21Z)-3-Oxotetracosahexaenoyl-CoA + NADH + H+ (R07936, EC 1.1.1.-). Catalysed by (3R)-3-hydroxyacyl-CoA dehydrogenase / 3a,7a,12a-trihydroxy-5b-cholest-24-enoyl-CoA hydratase / enoyl-CoA hydratase 2: HSD17B4.
4. (6Z,9Z,12Z,15Z,18Z,21Z)-3-Oxotetracosahexaenoyl-CoA => (4Z,7Z,10Z,13Z,16Z,19Z)-Docosahexaenoyl-CoA. (4Z,7Z,10Z,13Z,16Z,19Z)-Docosahexaenoyl-CoA + Acetyl-CoA <=> CoA + (6Z,9Z,12Z,15Z,18Z,21Z)-3-Oxotetracosahexaenoyl-CoA (R07937, EC 2.3.1.16, 2.3.1.176). Catalysed by acetyl-CoA acyltransferase 1: ACAA1; sterol carrier protein 2: 129655438.
5. New starting compound: (6Z,9Z,12Z,15Z,18Z)-Tetracosapentaenoyl-CoA => (2E,6Z,9Z,12Z,15Z,18Z)-Tetracosahexaenoyl-CoA. (6Z,9Z,12Z,15Z,18Z)-Tetracosapentaenoyl-CoA + Oxygen <=> (2E,6Z,9Z,12Z,15Z,18Z)-Tetracosahexaenoyl-CoA + Hydrogen peroxide (R07950, EC 1.3.3.6). Catalysed by acyl-CoA oxidase: ACOX1, ACOX3.
6. (2E,6Z,9Z,12Z,15Z,18Z)-Tetracosahexaenoyl-CoA => (3R,6Z,9Z,12Z,15Z,18Z)-3-Hydroxytetracosapentaenoyl-CoA. (3R,6Z,9Z,12Z,15Z,18Z)-3-Hydroxytetracosapentaenoyl-CoA <=> (2E,6Z,9Z,12Z,15Z,18Z)-Tetracosahexaenoyl-CoA + H2O (R07951, EC 4.2.1.119). Catalysed by (3R)-3-hydroxyacyl-CoA dehydrogenase / 3a,7a,12a-trihydroxy-5b-cholest-24-enoyl-CoA hydratase / enoyl-CoA hydratase 2: HSD17B4.
7. (3R,6Z,9Z,12Z,15Z,18Z)-3-Hydroxytetracosapentaenoyl-CoA => (6Z,9Z,12Z,15Z,18Z)-3-Oxotetracosapentaenoyl-CoA. (3R,6Z,9Z,12Z,15Z,18Z)-3-Hydroxytetracosapentaenoyl-CoA + NAD+ <=> (6Z,9Z,12Z,15Z,18Z)-3-Oxotetracosapentaenoyl-CoA + NADH + H+ (R07952, EC 1.1.1.-). Catalysed by (3R)-3-hydroxyacyl-CoA dehydrogenase / 3a,7a,12a-trihydroxy-5b-cholest-24-enoyl-CoA hydratase / enoyl-CoA hydratase 2: HSD17B4.
8. (6Z,9Z,12Z,15Z,18Z)-3-Oxotetracosapentaenoyl-CoA => (4Z,7Z,10Z,13Z,16Z)-Docosapentaenoyl-CoA. (4Z,7Z,10Z,13Z,16Z)-Docosapentaenoyl-CoA + Acetyl-CoA <=> CoA + (6Z,9Z,12Z,15Z,18Z)-3-Oxotetracosapentaenoyl-CoA (R07953, EC 2.3.1.16, 2.3.1.176). Catalysed by acetyl-CoA acyltransferase 1: ACAA1; sterol carrier protein 2: 129655438.

## beta-Oxidation, peroxisome, tri/dihydroxycholestanoyl-CoA => choloyl/chenodeoxycholoyl-CoA (module M00862, complete in this genome)
1. (25S)-3alpha,7alpha,12alpha-Trihydroxy-5beta-cholestan-26-oyl-CoA <=> (24E)-3alpha,7alpha,12alpha-Trihydroxy-5beta-cholest-24-enoyl-CoA. (25S)-3alpha,7alpha,12alpha-Trihydroxy-5beta-cholestan-26-oyl-CoA + Acceptor <=> (24E)-3alpha,7alpha,12alpha-Trihydroxy-5beta-cholest-24-enoyl-CoA + Reduced acceptor (R08735, EC 1.17.99.3). Catalysed by 3alpha,7alpha,12alpha-trihydroxy-5beta-cholestanoyl-CoA 24-hydroxylase: ACOX2 (129634977).
2. (24E)-3alpha,7alpha,12alpha-Trihydroxy-5beta-cholest-24-enoyl-CoA <=> (24R,25R)-3alpha,7alpha,12alpha,24-Tetrahydroxy-5beta-cholestanoyl-CoA. (24R,25R)-3alpha,7alpha,12alpha,24-Tetrahydroxy-5beta-cholestanoyl-CoA <=> (24E)-3alpha,7alpha,12alpha-Trihydroxy-5beta-cholest-24-enoyl-CoA + H2O (R04813, EC 4.2.1.107). Catalysed by (3R)-3-hydroxyacyl-CoA dehydrogenase / 3a,7a,12a-trihydroxy-5b-cholest-24-enoyl-CoA hydratase / enoyl-CoA hydratase 2: HSD17B4.
3. (24R,25R)-3alpha,7alpha,12alpha,24-Tetrahydroxy-5beta-cholestanoyl-CoA <=> 3alpha,7alpha,12alpha-Trihydroxy-5beta-24-oxocholestanoyl-CoA. (24R,25R)-3alpha,7alpha,12alpha,24-Tetrahydroxy-5beta-cholestanoyl-CoA + NAD+ <=> 3alpha,7alpha,12alpha-Trihydroxy-5beta-24-oxocholestanoyl-CoA + NADH + H+ (R04812, EC 1.1.1.-). Catalysed by (3R)-3-hydroxyacyl-CoA dehydrogenase / 3a,7a,12a-trihydroxy-5b-cholest-24-enoyl-CoA hydratase / enoyl-CoA hydratase 2: HSD17B4.
4. 3alpha,7alpha,12alpha-Trihydroxy-5beta-24-oxocholestanoyl-CoA <=> Choloyl-CoA. Propanoyl-CoA + Choloyl-CoA <=> CoA + 3alpha,7alpha,12alpha-Trihydroxy-5beta-24-oxocholestanoyl-CoA (R03719, EC 2.3.1.176). Catalysed by sterol carrier protein 2: 129655438.
5. New starting compound: (25S)-3alpha,7alpha-Dihydroxy-5beta-cholestanoyl-CoA <=> (24E)-3alpha,7alpha-Dihydroxy-5beta-cholest-24-enoyl-CoA. (25S)-3alpha,7alpha-Dihydroxy-5beta-cholestanoyl-CoA + Acceptor <=> (24E)-3alpha,7alpha-Dihydroxy-5beta-cholest-24-enoyl-CoA + Reduced acceptor (R08740, EC 1.17.99.3). Catalysed by 3alpha,7alpha,12alpha-trihydroxy-5beta-cholestanoyl-CoA 24-hydroxylase: ACOX2.
6. (24E)-3alpha,7alpha-Dihydroxy-5beta-cholest-24-enoyl-CoA <=> (24R,25R)-3alpha,7alpha,24-Trihydroxy-5beta-cholestanoyl-CoA. (24E)-3alpha,7alpha-Dihydroxy-5beta-cholest-24-enoyl-CoA + H2O <=> (24R,25R)-3alpha,7alpha,24-Trihydroxy-5beta-cholestanoyl-CoA (R04809, EC 4.2.1.107). Catalysed by (3R)-3-hydroxyacyl-CoA dehydrogenase / 3a,7a,12a-trihydroxy-5b-cholest-24-enoyl-CoA hydratase / enoyl-CoA hydratase 2: HSD17B4.
7. (24R,25R)-3alpha,7alpha,24-Trihydroxy-5beta-cholestanoyl-CoA <=> 3alpha,7alpha-Dihydroxy-5beta-24-oxocholestanoyl-CoA. (24R,25R)-3alpha,7alpha,24-Trihydroxy-5beta-cholestanoyl-CoA + NAD+ <=> 3alpha,7alpha-Dihydroxy-5beta-24-oxocholestanoyl-CoA + NADH + H+ (R04810, EC 1.1.1.-). Catalysed by (3R)-3-hydroxyacyl-CoA dehydrogenase / 3a,7a,12a-trihydroxy-5b-cholest-24-enoyl-CoA hydratase / enoyl-CoA hydratase 2: HSD17B4.
8. 3alpha,7alpha-Dihydroxy-5beta-24-oxocholestanoyl-CoA <=> Chenodeoxycholoyl-CoA. Propanoyl-CoA + Chenodeoxycholoyl-CoA <=> CoA + 3alpha,7alpha-Dihydroxy-5beta-24-oxocholestanoyl-CoA (R04811, EC 2.3.1.176). Catalysed by sterol carrier protein 2: 129655438.

## Ascorbate biosynthesis, animals, glucose-1P => ascorbate (module M00129, complete in this genome)
1. D-Glucose 1-phosphate <=> UDP-glucose. UTP + D-Glucose 1-phosphate <=> Diphosphate + UDP-glucose (R00289, EC 2.7.7.9). Catalysed by UTP--glucose-1-phosphate uridylyltransferase: UGP2 (129623234).
2. UDP-glucose <=> UDP-glucuronate. UDP-glucose + H2O + 2 NAD+ <=> UDP-glucuronate + 2 NADH + 2 H+ (R00286, EC 1.1.1.22). Catalysed by UDPglucose 6-dehydrogenase: UGDH (129657784), 129658056.
3. UDP-glucuronate <=> beta-D-Glucuronoside. UDP-glucuronate + ROH <=> UDP + beta-D-Glucuronoside (R01383, EC 2.4.1.17). Catalysed by glucuronosyltransferase: 129657254, 129657939.
4. beta-D-Glucuronoside <=> D-Glucuronate. H2O + beta-D-Glucuronoside <=> D-Glucuronate + Alcohol (R01478, EC 3.2.1.31). Catalysed by beta-glucuronidase: GUSB; klotho: KL (129624104).
5. D-Glucuronate <=> L-Gulonate. L-Gulonate + NADP+ <=> D-Glucuronate + NADPH + H+ (R01481, EC 1.1.1.2). Catalysed by alcohol dehydrogenase (NADP+): AKR1A1 (129655518).
6. L-Gulonate <=> L-Gulono-1,4-lactone. L-Gulono-1,4-lactone + H2O <=> L-Gulonate (R02933, EC 3.1.1.17). Catalysed by gluconolactonase: RGN (129638711).
7. L-Gulono-1,4-lactone => Ascorbate. L-Gulono-1,4-lactone + Oxygen <=> L-xylo-Hexulonolactone + Hydrogen peroxide (R03184, EC 1.1.3.8). Catalysed by L-gulonolactone oxidase: 129650993. Then: Ascorbate <=> L-xylo-Hexulonolactone (R00647). Non-enzymatic. Alternatively: L-Gulono-1,4-lactone + Oxygen <=> Ascorbate + Hydrogen peroxide (R10053, EC 1.1.3.8). Catalysed by L-gulonolactone oxidase: 129650993.

## Glucuronate pathway (uronate pathway) (module M00014, complete in this genome)
1. UDP-glucose <=> UDP-glucuronate. Reaction R00286 (UGDH, 129658056), as in step 2 of module M00129.
2. UDP-glucuronate <=> beta-D-Glucuronoside. Reaction R01383 (129657254, 129657939), as in step 3 of module M00129.
3. beta-D-Glucuronoside <=> D-Glucuronate. Reaction R01478 (GUSB, KL), as in step 4 of module M00129.
4. D-Glucuronate <=> L-Gulonate. Reaction R01481 (AKR1A1), as in step 5 of module M00129.
5. L-Gulonate <=> 3-Dehydro-L-gulonate. L-Gulonate + NAD+ <=> 3-Dehydro-L-gulonate + NADH + H+ (R02640, EC 1.1.1.45). Catalysed by L-gulonate 3-dehydrogenase: CRYL1 (129624536).
6. 3-Dehydro-L-gulonate <=> L-Xylulose. Reaction R01905.
7. L-Xylulose <=> Xylitol. Reaction R01904.
8. Xylitol <=> D-Xylulose. Xylitol + NAD+ <=> D-Xylulose + NADH + H+ (R01896, EC 1.1.1.14). Catalysed by L-iditol 2-dehydrogenase: SORD (129621527).
9. D-Xylulose <=> D-Xylulose 5-phosphate. ATP + D-Xylulose <=> ADP + D-Xylulose 5-phosphate (R01639, EC 2.7.1.17). Catalysed by xylulokinase: XYLB (129634961).

## N-glycan biosynthesis, complex type (module M00075, complete in this genome)
1. (GlcNAc)3 (Man)5 (Asn)1 <=> (GlcNAc)3 (Man)3 (Asn)1. G00013 + 2 H2O <=> G00014 + 2 alpha-D-Mannose (R05984, EC 3.2.1.114). Catalysed by alpha-mannosidase II: MAN2A2 (129633646), MAN2A1 (129641016).
2. (GlcNAc)3 (Man)3 (Asn)1 <=> (GlcNAc)4 (Man)3 (Asn)1. UDP-N-acetyl-D-glucosamine + G00014 <=> UDP + G00015 (R05985, EC 2.4.1.143). Catalysed by alpha-1,6-mannosyl-glycoprotein beta-1,2-N-acetylglucosaminyltransferase: MGAT2 (129621300).
3. (GlcNAc)4 (Man)3 (Asn)1 <=> (GlcNAc)5 (Man)3 (Asn)1. UDP-N-acetyl-D-glucosamine + G00015 <=> UDP + G00019 (R05986, EC 2.4.1.144). Catalysed by beta-1,4-mannosyl-glycoprotein beta-1,4-N-acetylglucosaminyltransferase: MGAT3 (129641312).
4. From the product of step 2: (GlcNAc)4 (Man)3 (Asn)1 <=> (GlcNAc)5 (Man)3 (Asn)1. UDP-N-acetyl-D-glucosamine + G00015 <=> UDP + G00020 (R05987, EC 2.4.1.145). Catalysed by alpha-1,3-mannosylglycoprotein beta-1,4-N-acetylglucosaminyltransferase A/B: MGAT4B (129622529), MGAT4A (129622773), MGAT4D (129630313), 129640081.
5. (GlcNAc)5 (Man)3 (Asn)1 <=> (GlcNAc)6 (Man)3 (Asn)1. Reaction R05991.
6. (GlcNAc)6 (Man)3 (Asn)1 <=> (GlcNAc)7 (Man)3 (Asn)1. UDP-N-acetyl-D-glucosamine + G00021 <=> UDP + G00022 (R05992, EC 2.4.1.201). Catalysed by alpha-1,3-mannosylglycoprotein beta-1,4-N-acetylglucosaminyltransferase C: MGAT4C (129641770).
7. From the product of step 2: (GlcNAc)4 (Man)3 (Asn)1 <=> Core fucose. GDP-L-fucose + G00015 <=> GDP + Core fucose (R05988, EC 2.4.1.68). Catalysed by glycoprotein 6-alpha-L-fucosyltransferase: FUT8 (129621684).
8. Core fucose <=> (Gal)2 (GlcNAc)4 (LFuc)1 (Man)3 (Asn)1. 2 UDP-D-galactose + Core fucose <=> 2 UDP + G00017 (R05989, EC 2.4.1.38). Catalysed by beta-1,4-galactosyltransferase 1: B4GALT1 (129650400); beta-1,4-galactosyltransferase 2: B4GALT2 (129655557); beta-1,4-galactosyltransferase 3: B4GALT3 (129656612).
9. (Gal)2 (GlcNAc)4 (LFuc)1 (Man)3 (Asn)1 <=> DS 3. Reaction R05990.

## Steroid hormone biosynthesis, cholesterol => pregnenolone => progesterone (module M00107, complete in this genome)
1. Cholesterol <=> 20alpha-Hydroxycholesterol. Cholesterol + Oxygen + 2 H+ + 2 Reduced adrenal ferredoxin <=> 20alpha-Hydroxycholesterol + H2O + 2 Oxidized adrenal ferredoxin (R01454, EC 1.14.15.6). Catalysed by cholesterol monooxygenase (side-chain-cleaving): 129634291.
2. 20alpha-Hydroxycholesterol <=> 20alpha,22beta-Dihydroxycholesterol. 20alpha-Hydroxycholesterol + Oxygen + 2 Reduced adrenal ferredoxin + 2 H+ <=> 20alpha,22beta-Dihydroxycholesterol + H2O + 2 Oxidized adrenal ferredoxin (R04854, EC 1.14.15.6). Catalysed by cholesterol monooxygenase (side-chain-cleaving): 129634291.
3. From the substrate of step 1: Cholesterol <=> 22(R)-Hydroxycholesterol. Cholesterol + Oxygen + 2 Reduced adrenal ferredoxin + 2 H+ <=> 22(R)-Hydroxycholesterol + H2O + 2 Oxidized adrenal ferredoxin (R02723, EC 1.14.15.6). Catalysed by cholesterol monooxygenase (side-chain-cleaving): 129634291.
4. 22(R)-Hydroxycholesterol <=> 20alpha,22beta-Dihydroxycholesterol. 22(R)-Hydroxycholesterol + Oxygen + 2 Reduced adrenal ferredoxin + 2 H+ <=> 20alpha,22beta-Dihydroxycholesterol + H2O + 2 Oxidized adrenal ferredoxin (R04855, EC 1.14.15.6). Catalysed by cholesterol monooxygenase (side-chain-cleaving): 129634291.
5. 20alpha,22beta-Dihydroxycholesterol <=> Pregnenolone. 20alpha,22beta-Dihydroxycholesterol + Oxygen + 2 Reduced adrenal ferredoxin + 2 H+ <=> 4-Methylpentanal + Pregnenolone + 2 H2O + 2 Oxidized adrenal ferredoxin (R03933, EC 1.14.15.6). Catalysed by cholesterol monooxygenase (side-chain-cleaving): 129634291.
6. Pregnenolone <=> Progesterone. Pregnenolone + NAD+ <=> Progesterone + NADH + H+ (R02216, EC 1.1.1.145, 5.3.3.1). Catalysed by 3beta-hydroxy-Delta5-steroid dehydrogenase / steroid Delta-isomerase: 129656078.

## Ubiquinone biosynthesis, eukaryotes, 4-hydroxybenzoate + polyprenyl-PP => ubiquinone (module M00128, complete in this genome)
1. 4-Hydroxybenzoate + all-trans-Polyprenyl diphosphate <=> 4-Hydroxy-3-polyprenylbenzoate. all-trans-Polyprenyl diphosphate + 4-Hydroxybenzoate <=> 4-Hydroxy-3-polyprenylbenzoate + Diphosphate (R05000, EC 2.5.1.39). Catalysed by 4-hydroxybenzoate polyprenyltransferase: COQ2 (129658060).
2. 4-Hydroxy-3-polyprenylbenzoate <=> 3,4-Dihydroxy-5-polyprenylbenzoate. Reaction R08770.
3. 3,4-Dihydroxy-5-polyprenylbenzoate <=> 3-Methoxy-4-hydroxy-5-polyprenylbenzoate. 3,4-Dihydroxy-5-polyprenylbenzoate + S-Adenosyl-L-methionine <=> 3-Methoxy-4-hydroxy-5-polyprenylbenzoate + S-Adenosyl-L-homocysteine (R08771, EC 2.1.1.114). Catalysed by polyprenyldihydroxybenzoate methyltransferase / 3-demethylubiquinol 3-O-methyltransferase: COQ3 (129619914).
4. 3-Methoxy-4-hydroxy-5-polyprenylbenzoate <=> 2-Polyprenyl-6-methoxyphenol. 3-Methoxy-4-hydroxy-5-polyprenylbenzoate <=> 2-Polyprenyl-6-methoxyphenol + CO2 (R08772, EC 4.1.1.130). Catalysed by 4-hydroxy-3-methoxy-5-polyprenylbenzoate decarboxylase: COQ4 (129623604).
5. 2-Polyprenyl-6-methoxyphenol <=> 2-Methoxy-6-all-trans-polyprenyl-1,4-benzoquinol. Reaction R13426.
6. 2-Methoxy-6-all-trans-polyprenyl-1,4-benzoquinol <=> 5-Methoxy-2-methyl-3-(all-trans-polyprenyl)benzene-1,4-diol. S-Adenosyl-L-methionine + 2-Methoxy-6-all-trans-polyprenyl-1,4-benzoquinol <=> S-Adenosyl-L-homocysteine + 5-Methoxy-2-methyl-3-(all-trans-polyprenyl)benzene-1,4-diol (R09737, EC 2.1.1.201). Catalysed by 2-methoxy-6-polyprenyl-1,4-benzoquinol methylase: COQ5 (129630190).
7. 5-Methoxy-2-methyl-3-(all-trans-polyprenyl)benzene-1,4-diol => 2-Polyprenyl-3-methyl-6-methoxy-1,4-benzoquinone. Reaction R13456.
8. 2-Polyprenyl-3-methyl-6-methoxy-1,4-benzoquinone <=> 2-Polyprenyl-3-methyl-5-hydroxy-6-methoxy-1,4-benzoquinone. 2-Polyprenyl-3-methyl-6-methoxy-1,4-benzoquinone + NADH + Oxygen <=> 2-Polyprenyl-3-methyl-5-hydroxy-6-methoxy-1,4-benzoquinone + NAD+ + H2O (R13408, EC 1.14.13.253). Catalysed by 3-demethoxyubiquinone 3-hydroxylase (NADH): COQ7 (129637791).
9. 2-Polyprenyl-3-methyl-5-hydroxy-6-methoxy-1,4-benzoquinone <=> Ubiquinone. 2-Polyprenyl-3-methyl-5-hydroxy-6-methoxy-1,4-benzoquinone + S-Adenosyl-L-methionine <=> Ubiquinone + S-Adenosyl-L-homocysteine (R08781, EC 2.1.1.64). Catalysed by polyprenyldihydroxybenzoate methyltransferase / 3-demethylubiquinol 3-O-methyltransferase: COQ3.

## O-glycan biosynthesis, mucin type core (module M00056, complete in this genome)
1. [Protein]-L-serine + UDP-N-acetyl-D-galactosamine <=> Tn antigen. UDP-N-acetyl-D-galactosamine + [Protein]-L-serine <=> UDP + Tn antigen (R05907, EC 2.4.1.41). Catalysed by polypeptide N-acetylgalactosaminyltransferase: GALNT18 (129628945), GALNT5 (129647721).
2. Tn antigen <=> Thomsen-Friedenreich antigen. UDP-D-galactose + Tn antigen <=> UDP + Thomsen-Friedenreich antigen (R05908, EC 2.4.1.122). Catalysed by glycoprotein-N-acetylgalactosamine 3-beta-galactosyltransferase: C1GALT1 (129658933).
3. Thomsen-Friedenreich antigen <=> (Gal)1 (GalNAc)1 (GlcNAc)1 (Ser/Thr)1. UDP-N-acetyl-D-glucosamine + Thomsen-Friedenreich antigen <=> UDP + G00025 (R05912, EC 2.4.1.102). Catalysed by beta-1,3-galactosyl-O-glycosyl-glycoprotein beta-1,6-N-acetylglucosaminyltransferase: GCNT1 (129650155); N-acetylglucosaminyltransferase 3, mucin type: GCNT3 (129621385); beta-1,6-N-acetylglucosaminyltransferase 4: GCNT4 (129620832).
4. From the product of step 1: Tn antigen <=> (GalNAc)1 (GlcNAc)1 (Ser/Thr)1. UDP-N-acetyl-D-glucosamine + Tn antigen <=> UDP + G00028 (R05909, EC 2.4.1.147). Catalysed by acetylgalactosaminyl-O-glycosyl-glycoprotein beta-1,3-N-acetylglucosaminyltransferase: B3GNT6 (129628285).
5. (GalNAc)1 (GlcNAc)1 (Ser/Thr)1 <=> (GalNAc)1 (GlcNAc)2 (Ser/Thr)1. UDP-N-acetyl-D-glucosamine + G00028 <=> UDP + G00029 (R05915, EC 2.4.1.148). Catalysed by N-acetylglucosaminyltransferase 3, mucin type: GCNT3.
6. From the product of step 1: Tn antigen <=> (GalNAc)1 (GlcNAc)1 (Ser/Thr)1. UDP-N-acetyl-D-glucosamine + Tn antigen <=> UDP + G00031 (R05910, EC 2.4.1.102). Catalysed by beta-1,3-galactosyl-O-glycosyl-glycoprotein beta-1,6-N-acetylglucosaminyltransferase: GCNT1.
